Model Exported from COBRA Toolbox (Rimmi-K/chkn26): Fructose and mannose metabolism
Organism: an organism or community that the file does not name
14 reactions and 22 genes.
The model file names no subsystems; reactions are grouped by the subsystem or pathway that their identifiers have in BiGG, VMH, KEGG or MetaCyc, so a group may be only a fragment of its pathway.

1. D-sorbitol reductase, EC 1.1.1.21
   D-glucose + H+ + NADPH => NADP+ + D-glucitol  (cytosol)
   Genes: G_418169 or G_395338 or G_418170
   Rhea 59924, 59925

2. D-sorbitol dehydrogenase (D-fructose producing), EC 1.1.1.14
   NAD+ + D-glucitol => D-Fructose + H+ + NADH  (cytosol)
   Genes: G_415332

3. ketohexokinase, EC 2.7.1.3
   ATP + D-Fructose => ADP + D-Fructose 1-phosphate + H+  (cytosol)
   Genes: G_107053156
   Rhea 18145, 18146

4. D-Fructose 1-phosphate D-glyceraldehyde-3-phosphate-lyase, EC 4.1.2.13
   D-Fructose 1-phosphate <=> Dihydroxyacetone phosphate + D-Glyceraldehyde  (cytosol)
   Genes: G_395492 or G_427308
   Rhea 30851, 30852; KEGG R02568

5. triokinase, EC 2.7.1.28
   ATP + D-Glyceraldehyde => ADP + Glyceraldehyde 3-phosphate + H+  (cytosol)
   Genes: G_426629

6. Glycolysis / Glyconeogenesis EC:2.7.1.1
   D-Fructose + ITP(3-) => D-Fructose 6-phosphate + H+ + IDP(3-)  (cytosol)
   Genes: G_373889 or G_374044 or G_768421

7. UTP:D-fructose-6-phosphate 1-phosphotransferase EC:2.7.1.11
   D-Fructose 6-phosphate + UTP => D-Fructose 1,6-bisphosphate + H+ + UDP  (cytosol)
   Genes: G_769850 or G_374064 or G_428411

8. Glycolysis / Glyconeogenesis EC:2.7.1.1
   dATP + D-Fructose => dADP + D-Fructose 6-phosphate + H+  (cytosol)
   Genes: G_373889 or G_374044 or G_768421

9. Fructose-2,6-bisphosphate 2-phosphatase, EC 3.1.3.46
   beta-D-fructofuranose 2,6-bisphosphate(4-) + H2O => D-Fructose 6-phosphate + phosphate  (cytosol)
   Genes: G_415906 or G_100859653 or G_418247 or G_419850 or G_419040

10. GDP-L-fucose synthase, EC 1.1.1.271
   GDP-4-dehydro-6-deoxy-alpha-D-mannose(2-) + H+ + NADPH => GDP-L-fucose(2-) + NADP+  (cytosol)
   Genes: G_420292

11. Fucokinase, EC 2.7.1.52
   ATP + L-fucose => ADP + L-Fucose 1-phosphate + H+  (cytosol)
   Genes: G_770049
   Rhea 13241, 13242; KEGG R03161

12. fucose-1-phosphate guanylyltransferase, EC 2.7.7.30
   L-Fucose 1-phosphate + GTP + H+ => GDP-L-fucose(2-) + Diphosphate  (cytosol)
   Genes: G_100533998

13. Glycolysis / Glyconeogenesis EC:2.7.1.1
   ITP(3-) + D-Mannose => H+ + IDP(3-) + D-Mannose 6-phosphate  (cytosol)
   Genes: G_373889 or G_374044 or G_768421
   KEGG R01327

14. Glycolysis / Glyconeogenesis EC:2.7.1.1
   dATP + D-Mannose => dADP + H+ + D-Mannose 6-phosphate  (cytosol)
   Genes: G_373889 or G_374044 or G_768421
   KEGG R01330

Genes: G_769850, G_374064, G_428411, G_418169, G_395338, G_418170, G_415332, G_415906, G_100859653, G_418247, G_419850, G_419040, G_420292, G_100533998, G_395492, G_427308, G_770049, G_426629, G_107053156, G_373889, G_374044, G_768421